Pentose phosphate pathway in Treponema pallidum subsp. pallidum (strain SS14)
Subsystem of Path2Models BMID000000141311, a genome-scale metabolic model of Treponema pallidum subsp. pallidum (strain SS14). It holds 16 reactions and 12 genes.
The model assigns no subsystems; reactions are grouped by the KEGG pathway of their KEGG reaction, so a group may be only a fragment of its pathway. Arrows are two-way because the pipeline did not curate directions.

reaction | equation | compartment | EC | gene rule | PMID
MNXR2184_i: D-fructose-1,6-bisphosphate D-glyceraldehyde-3-phosphate-lyase (glycerone-phosphate-forming) | D-fructofuranose 1,6-bisphosphate(4-) <-> D-glyceraldehyde 3-phosphate + glycerone phosphate | intracellular | 4.1.2.13 | TPASS_0662 | -
MNXR1488_i: 2-dehydro-3-deoxy-D-gluconate-6-phosphate D-glyceraldehyde-3-phosphate-lyase | pyruvate + D-glyceraldehyde 3-phosphate <-> 2-dehydro-3-deoxy-6-phosphonato-D-gluconate(3-) | intracellular | 4.1.2.-, 4.1.2.14 | TPASS_0568 | -
MNXR1794_i: 2-deoxy-D-ribose-5-phosphate acetaldehyde-lyase (D-glyceraldehyde-3-phosphate-forming) | D-glyceraldehyde 3-phosphate + acetaldehyde <-> 2-deoxy-D-ribofuranose 5-phosphate(2-) | intracellular | 4.1.2.4 | TPASS_0264 | -
MNXR56324_i: Sedoheptulose-7-phosphate:D-glyceraldehyde-3-phosphate glycolaldehyde transferase | sedoheptulose 7-phosphate(2-) + D-glyceraldehyde 3-phosphate <-> D-xylulose 5-phosphate(2-) + D-ribose 5-phosphate | intracellular | 2.2.1.1 | TPASS_0560 | -
MNXR55861_i: ATP:D-ribose-5-phosphate diphosphotransferase | H(+) + AMP + 5-phosphoribosyl diphosphate <-> ATP + D-ribose 5-phosphate | intracellular | 2.7.6.1 | TPASS_0294 | -
MNXR55894_i: D-ribose-5-phosphate aldose-ketose-isomerase | D-ribulose 5-phosphate(2-) <-> D-ribose 5-phosphate | intracellular | 5.3.1.20, 5.3.1.6 | TPASS_0616 | -
MNXR4653_i: D-Ribulose-5-phosphate 3-epimerase | D-xylulose 5-phosphate(2-) <-> D-ribulose 5-phosphate(2-) | intracellular | 5.1.3.1 | TPASS_0945 | -
MNXR2793_i: 6-phospho-D-gluconate:NADP+ 2-oxidoreductase (decarboxylating) | CO(2) + D-ribulose 5-phosphate(2-) + NADPH <-> 6-phosphonatooxy-D-gluconate + NADP(+) | intracellular | 1.1.1.-, 1.1.1.44 | TPASS_0331 | -
MNXR4190_i: 6-Phospho-D-glucono-1,5-lactone lactonohydrolase | H2O + 6-O-phosphono-D-glucono-1,5-lactone <-> H(+) + 6-phosphonatooxy-D-gluconate | intracellular | 3.1.1.31 | TPASS_0477 | -
MNXR2456_i: D-glucose-6-phosphate:NADP+ 1-oxidoreductase | H(+) + 6-O-phosphono-D-glucono-1,5-lactone + NADPH <-> NADP(+) + beta-D-glucose 6-phosphate(2-) | intracellular | 1.1.1.49 | TPASS_0478 | -
MNXR6501_i: alpha-D-Glucose 6-phosphate ketol-isomerase | alpha-D-glucose 6-phosphate(2-) <-> beta-D-glucose 6-phosphate(2-) | intracellular | 5.1.3.15, 5.3.1.9 | TPASS_0475 | -
MNXR35646_i: D-Fructose 6-phosphate:D-glyceraldehyde-3-phosphate glycolaldehyde transferase | D-xylulose 5-phosphate(2-) + D-erythrose 4-phosphate(2-) <-> D-glyceraldehyde 3-phosphate + beta-D-fructofuranose 6-phosphate(2-) | intracellular | 2.2.1.1 | TPASS_0560 | -
MNXR39694_i: ATP:D-fructose-6-phosphate 1-phosphotransferase | H(+) + D-fructofuranose 1,6-bisphosphate(4-) + ADP <-> ATP + beta-D-fructofuranose 6-phosphate(2-) | intracellular | 2.7.1.11 | TPASS_0108 | -
MNXR35757_i: alpha-D-Glucose 6-phosphate ketol-isomerase | beta-D-fructofuranose 6-phosphate(2-) <-> alpha-D-glucose 6-phosphate(2-) | intracellular | 5.3.1.9 | TPASS_0475 | -
MNXR39683_i: D-Fructose-1,6-bisphosphate 1-phosphohydrolase | H2O + D-fructofuranose 1,6-bisphosphate(4-) <-> beta-D-fructofuranose 6-phosphate(2-) + phosphate | intracellular | 3.1.3.11 | TPASS_0108 | -
MNXR39702_i: ADP:D-fructose-6-phosphate 1-phosphotransferase | H(+) + AMP + D-fructofuranose 1,6-bisphosphate(4-) <-> ADP + beta-D-fructofuranose 6-phosphate(2-) | intracellular | 2.7.1.146 | TPASS_0108 | -

Genes: TPASS_0662, TPASS_0108, TPASS_0475, TPASS_0568, TPASS_0264, TPASS_0294, TPASS_0560, TPASS_0616, TPASS_0945, TPASS_0331, TPASS_0477, TPASS_0478